Pentose phosphate pathway in Streptococcus agalactiae GB00654
Subsystem of AGORA2 Streptococcus agalactiae GB00654, a genome-scale metabolic model of Streptococcus agalactiae GB00654, version 2.01. It holds 19 reactions and 33 genes.

reaction | equation | compartment | EC | gene rule | PMID
5DGLCNR: 5-dehydro-D-gluconate reductase | 5-Dehydro-D-gluconate + H+ + NADPH <-> D-gluconate + NADP+ | cytosol | 1.1.1.69 | dhuD | -
DRBK: Deoxyribokinase | ATP + 2-deoxy-D-ribose -> 2-deoxy-D-ribose 5-phosphate(2-) + ADP + H+ | cytosol | 2.7.1.15 | SAG0337_RS119990 or WP_000065861.1 | -
DRPAr: 2-Deoxy-D-ribose-5-phosphate acetaldehyde-lyase | 2-deoxy-D-ribose 5-phosphate(2-) <-> Acetaldehyde + Glyceraldehyde 3-phosphate | cytosol | 4.1.2.4 | SAG0337_RS114485 | -
EDA_R: 2-dehydro-3-deoxy-D-gluconate-6-phosphate | 2-Dehydro-3-deoxy-D-gluconate 6-phosphate <-> Glyceraldehyde 3-phosphate + Pyruvate | cytosol | 4.1.2.14 | 1154928.3.1428_1.peg or 1154928.3.1993_1.peg | -
TALA: Transaldolase | Glyceraldehyde 3-phosphate + Sedoheptulose 7-phosphate <-> D-Erythrose 4-phosphate + D-Fructose 6-phosphate | cytosol | 2.2.1.2 | 1154928.3.1335_41.peg | -
FBA3: Sedoheptulose 1,7-bisphosphate D-glyceraldehyde-3-phosphate-lyase | Sedoheptulose 1,7-bisphosphate <-> Dihydroxyacetone phosphate + D-Erythrose 4-phosphate | cytosol | 4.1.2.13 | SAG0337_RS120030 | -
TKT2: Transketolase | D-Erythrose 4-phosphate + D-xylulose 5-phosphate(2-) <-> D-Fructose 6-phosphate + Glyceraldehyde 3-phosphate | cytosol | 2.2.1.1 | 1154928.3.1082_44.peg or 1154928.3.1083_43.peg or 1154928.3.299_42.peg | -
TKT1: Transketolase | alpha-D-Ribose 5-phosphate + D-xylulose 5-phosphate(2-) <-> Glyceraldehyde 3-phosphate + Sedoheptulose 7-phosphate | cytosol | 2.2.1.1 | 1154928.3.1082_44.peg or 1154928.3.1083_43.peg or 1154928.3.299_42.peg | -
PFK_3: ATPSedoheptulose 7-phosphate 1-phosphotransferase | ATP + Sedoheptulose 7-phosphate -> ADP + H+ + Sedoheptulose 1,7-bisphosphate | cytosol | 2.7.1.11 | (WP_000820830.1 or SAG0337_RS116915) or SAG0337_RS114325 | -
r0570: 2-Deoxy-D-Ribose 1-Phosphate 1, 5-Phosphomutase Ec:5.4.2.7 | 2-Deoxy-D-ribose 1-phosphate <-> 2-deoxy-D-ribose 5-phosphate(2-) | cytosol | 5.4.2.7 | SAG0337_RS120335 or WP_000385647.1 or SAG0337_RS114480 or WP_000077170.1 or WP_000077137.1 or SAG0337_RS119900 | -
HMR_9800: ATP:Sedoheptulose 1-Phosphotransferase | Sedoheptulose + ATP <-> Sedoheptulose 1-phosphate + ADP + H+ | cytosol | 2.7.1.3 | SAG0337_RS116870 | -
PPM: Phosphopentomutase | alpha-D-Ribose 1-phosphate <-> alpha-D-Ribose 5-phosphate | cytosol | 5.4.2.-, 5.4.2.2, 5.4.2.7 | WP_000077170.1 or SAG0337_RS120335 or WP_000385647.1 or SAG0337_RS114480 or WP_000077137.1 or SAG0337_RS119900 | -
PRPPS: Phosphoribosylpyrophosphate Synthetase | ATP + alpha-D-Ribose 5-phosphate <-> AMP + H+ + 5-Phospho-alpha-D-ribose 1-diphosphate | cytosol | 2.7.6.1 | SAG0337_RS118735 or SAG0337_RS116235 | -
RPI: Ribose-5-Phosphate Isomerase | alpha-D-Ribose 5-phosphate <-> D-ribulose 5-phosphate(2-) | cytosol | 5.3.1.6 | 1154928.3.101_39.peg | -
RPE: Ribulose 5-Phosphate 3-Epimerase | D-ribulose 5-phosphate(2-) <-> D-xylulose 5-phosphate(2-) | cytosol | 5.1.3.1 | (rpe or SAG0337_RS118000) or (SAG0337_RS120250 or WP_000139163.1) | -
XU5PG3PL: D-Xylulose 5-phosphate D-glyceraldehyde-3-phosphate-lyase | phosphate + D-xylulose 5-phosphate(2-) -> Acetyl phosphate + Glyceraldehyde 3-phosphate + H2O | cytosol | 4.1.2.22 | SAG0337_RS114460 or WP_001288407.1 | -
RBK: Ribokinase | ATP + D-ribose -> ADP + H+ + alpha-D-Ribose 5-phosphate | cytosol | 2.7.1.15 | WP_000065861.1 or SAG0337_RS119990 | -
RBK_D: D-Ribulokinase | ATP + D-ribulose -> ADP + H+ + D-ribulose 5-phosphate(2-) | cytosol | 2.7.1.47 | WP_000280416.1 or SAG0337_RS111890 | -
XYLK: Xylulokinase | ATP + D-xylulose -> ADP + H+ + D-xylulose 5-phosphate(2-) | cytosol | 2.7.1.17 | SAG0337_RS114440 | -